AGORA 1.03 Staphylococcus arlettae CVD059: Pyrimidine synthesis
Organism: Staphylococcus arlettae CVD059
24 reactions and 15 genes.

1. Carbamoyl-Phosphate Synthase (Glutamine-Hydrolysing), EC 6.3.5.5
   2 ATP + L-glutamine + H2O + Bicarbonate -> 2 ADP + Carbamoyl phosphate + L-glutamate(1-) + 2 H+ + phosphate  (cytosol)
   Genes: 1212545.3.peg.2210 or 1212545.3.peg.2211

2. aspartate carbamoyltransferase, EC 2.1.3.2
   L-aspartate(1-) + Carbamoyl phosphate -> N-Carbamoyl-L-aspartate + H+ + phosphate  (cytosol)
   Genes: 1212545.3.peg.2208

3. Dihydroorotase, EC 3.5.2.3
   (S)-dihydroorotate + H2O <-> N-Carbamoyl-L-aspartate + H+  (cytosol)
   Genes: 1212545.3.peg.2209

4. CTP Synthase (Glutamine), EC 6.3.4.2
   ATP + L-glutamine + H2O + UTP -> ADP + CTP + L-glutamate(1-) + 2 H+ + phosphate  (cytosol)
   Genes: 1212545.3.peg.1586

5. dihydoorotic acid dehydrogenase (quinone8)
   (S)-dihydroorotate + Ubiquinone-8 -> Orotate + Ubiquinol-8  (cytosol)
   Genes: g.25560.CDS.672

6. Orotidine-5-phosphate pyrophosphate phosphoribosyltransferase
   Orotate + 5-Phospho-alpha-D-ribose 1-diphosphate -> Orotidine 5-phosphate + Diphosphate  (cytosol)
   Genes: 1212545.3.peg.2213

7. Orotidine-5-Phosphate Decarboxylase, EC 4.1.1.23
   H+ + Orotidine 5-phosphate -> CO2 + UMP  (cytosol)
   Genes: 1212545.3.peg.2212

8. dihydroorotic acid (menaquinone-8)
   (S)-dihydroorotate + Menaquinone 8 -> Menaquinol 8 + Orotate  (cytosol)
   Genes: g.25560.CDS.672

9. Fumarate dependent DHORD, EC 1.3.98.1
   (S)-dihydroorotate + Fumarate -> Orotate + Succinate  (cytosol)
   Genes: 1212545.3.peg.32

10. Uridine Kinase (ATP:Uridine), EC 2.7.1.213, 2.7.1.48
   ATP + Uridine -> ADP + H+ + UMP  (cytosol)
   Genes: g.25560.CDS.1109

11. cytidine kinase (dCTP:Cytidine)
   Cytidine + dCTP -> CMP + dCDP + H+  (cytosol)
   Genes: g.25560.CDS.1109

12. cytidine kinase (dUTP:Cytidine)
   Cytidine + dUTP -> CMP + dUDP + H+  (cytosol)
   Genes: g.25560.CDS.1109

13. cytidine kinase (dATP:Cytidine)
   Cytidine + dATP -> CMP + dADP + H+  (cytosol)
   Genes: g.25560.CDS.1109

14. cytidine kinase (dGTP:Cytidine)
   Cytidine + dGTP -> CMP + dGDP + H+  (cytosol)
   Genes: g.25560.CDS.1109

15. cytidine kinase (dTTP:Cytidine)
   Cytidine + dTTP -> CMP + dTDP + H+  (cytosol)
   Genes: g.25560.CDS.1109

16. uridine kinase (GTP:Uridine), EC 2.7.1.48
   GTP + Uridine -> GDP + H+ + UMP  (cytosol)
   Genes: g.25560.CDS.1109

17. Urik3, EC 2.7.1.48
   ITP(3-) + Uridine -> H+ + IDP(3-) + UMP  (cytosol)
   Genes: g.25560.CDS.1109

18. uridine kinase (UTP:Uridine)
   Uridine + UTP -> H+ + UDP + UMP  (cytosol)
   Genes: g.25560.CDS.1109

19. uridine kinase (dCTP:Uridine)
   dCTP + Uridine -> dCDP + H+ + UMP  (cytosol)
   Genes: g.25560.CDS.1109

20. uridine kinase (dUTP:Uridine)
   dUTP + Uridine -> dUDP + H+ + UMP  (cytosol)
   Genes: g.25560.CDS.1109

21. uridine kinase (dATP:Uridine)
   dATP + Uridine -> dADP + H+ + UMP  (cytosol)
   Genes: g.25560.CDS.1109

22. uridine kinase (dGTP:Uridine)
   dGTP + Uridine -> dGDP + H+ + UMP  (cytosol)
   Genes: g.25560.CDS.1109

23. uridine kinase (dTTP:Uridine)
   dTTP + Uridine -> dTDP + H+ + UMP  (cytosol)
   Genes: g.25560.CDS.1109

24. yUMP synthetase
   alpha-D-Ribose 5-phosphate + uracil <-> H2O + Pseudouridine 5-phosphate  (cytosol)
   Genes: (g.25560.CDS.2380 and g.25560.CDS.754) or (unknown gene and g.25560.CDS.2517 and g.25560.CDS.1288 and unknown gene and g.25560.CDS.2185 and unknown gene)

Genes: 1212545.3.peg.2208, 1212545.3.peg.2210, 1212545.3.peg.2211, 1212545.3.peg.1586, g.25560.CDS.672, 1212545.3.peg.32, 1212545.3.peg.2209, 1212545.3.peg.2212, 1212545.3.peg.2213, g.25560.CDS.1109, g.25560.CDS.2380, g.25560.CDS.754, g.25560.CDS.2517, g.25560.CDS.1288, g.25560.CDS.2185